Cofactor and Prosthetic Group Biosynthesis in an organism or community that the file does not name
Subsystem of M_barkeri_iAF692 (ankueken/network_reduction_by_balanced_complexes), a genome-scale metabolic model of an organism or community that the file does not name. It holds 40 reactions.
The model file names no subsystems; reactions are grouped by the subsystem or pathway that their identifiers have in BiGG, VMH, KEGG or MetaCyc, so a group may be only a fragment of its pathway.

- Adenosyl cobinamide phosphate + GTP C10H12N5O14P3 + H+ => Adenosine-GDP-cobinamide + Diphosphate in the cytosol. Adenosyl cobinamide phosphate guanyltransferase (EC 2.7.7.62), no gene assigned.
- Adenosyl cobyrinate diamide + 4 ATP C10H12N5O13P3 + 4 L-Glutamine + 4 H2O => Adenosyl-cobyric acid + 4 ADP C10H12N5O10P2 + 4 L-Glutamate + 4 H+ + 4 Phosphate in the cytosol. Adenosylcobyric acid synthase (glutamine-hydrolysing) (EC 6.3.5.10), no gene assigned.
- ATP C10H12N5O13P3 + Dihydropteroate + L-Glutamate => ADP C10H12N5O10P2 + 7,8-Dihydrofolate + H+ + Phosphate in the cytosol. Dihydrofolate synthase (EC 6.3.2.12, 6.3.2.17), no gene assigned.
- 7,8-Dihydrofolate + H+ + NADPH => NADP+ + 5,6,7,8-Tetrahydrofolate in the cytosol. Dihydrofolate reductase (EC 1.5.1.3), no gene assigned.
- NADP+ + 5,6,7,8-Tetrahydrofolate => 7,8-Dihydrofolate + H+ + NADPH in the cytosol. Dihydrofolate reductase (EC 1.5.1.3), no gene assigned.
- ATP C10H12N5O13P3 + L-Glutamate + TRNA (Glu) => AMP C10H12N5O7P + L-Glutamyl-tRNA(Glu) + Diphosphate in the cytosol. Glutamyl-tRNA synthetase (EC 6.1.1, 6.1.1.17, 6.1.1.24), no gene assigned.
- L-Glutamyl-tRNA(Glu) + H+ + NADPH => L-Glutamate 1-semialdehyde + NADP+ + TRNA (Glu) in the cytosol. Glutamyl-tRNA reductase (EC 1.2.1.70), no gene assigned.
- L-Aspartate + H+ => Beta-Alanine + CO2 in the cytosol. Aspartate 1-decarboxylase (EC 4.1.1.11, 4.1.1.15), no gene assigned.
- Beta-Alanine + ATP C10H12N5O13P3 + pant_R => AMP C10H12N5O7P + H+ + pnto_R + Diphosphate in the cytosol. Pantothenate synthase (EC 6.3.2.1), no gene assigned.
- ATP C10H12N5O13P3 + pnto_R => D-4'-Phosphopantothenate + ADP C10H12N5O10P2 + H+ in the cytosol. Pantothenate kinase (EC 2.7.1.33), no gene assigned.
- D-4'-Phosphopantothenate + CTP C9H12N3O14P3 + L-Cysteine => N-((R)-4-Phosphopantothenoyl)-L-cysteine + CMP C9H12N3O8P + H+ + Diphosphate in the cytosol. Phosphopantothenate-cysteine ligase (EC 6.3.2.5), no gene assigned.
- N-((R)-4-Phosphopantothenoyl)-L-cysteine + H+ => CO2 + Pantetheine 4'-phosphate in the cytosol. Phosphopantothenoylcysteine decarboxylase (EC 4.1.1.36), no gene assigned.
- ATP C10H12N5O13P3 + H+ + Pantetheine 4'-phosphate => Dephospho-CoA + Diphosphate in the cytosol. Pantetheine-phosphate adenylyltransferase (EC 2.7.7.3), no gene assigned.
- ATP C10H12N5O13P3 + Dephospho-CoA => ADP C10H12N5O10P2 + CoA + H+ in the cytosol. Dephospho-CoA kinase (EC 2.7.1.24), no gene assigned.
- S-Adenosyl-L-methionine + Cobalt-precorrin-2 => S-Adenosyl-L-homocysteine + Cobalt-precorrin 3 + H+ in the cytosol. Precorrin-2 C20-methyltransferase (EC 2.1.1.151), no gene assigned.
- S-Adenosyl-L-methionine + Cobalt-precorrin 3 => S-Adenosyl-L-homocysteine + Cobalt-precorrin 4 in the cytosol. Precorrin-3B C17-methyltransferase (EC 2.1.1.131), no gene assigned.
- Cobalt-precorrin 6 + H+ + NADPH => Cobalt-dihydro-precorrin 6 + NADP+ in the cytosol. Precorrin-6A reductase (EC 1.3.1.54), no gene assigned.
- D-Ribulose 5-phosphate => 3,4-dihydroxy-2-butanone 4-phosphate + Formate + H+ in the cytosol. 3,4-Dihydroxy-2-butanone-4-phosphate synthase (EC 4.1.99.12), no gene assigned.
- 4-(1-D-Ribitylamino)-5-aminouracil + 3,4-dihydroxy-2-butanone 4-phosphate => 6,7-Dimethyl-8-(1-D-ribityl)lumazine + 2 H2O + Phosphate in the cytosol. Riboflavin synthase (EC 2.5.1.78, 2.5.1.9), no gene assigned.
- 2 6,7-Dimethyl-8-(1-D-ribityl)lumazine => 4-(1-D-Ribitylamino)-5-aminouracil + Riboflavin C17H20N4O6 in the cytosol. Riboflavin synthase (EC 2.5.1.9), no gene assigned.
- Dimethylallyl diphosphate + Isopentenyl diphosphate => Geranyl diphosphate + Diphosphate in the cytosol. Dimethylallyltranstransferase (EC 2.5.1.1), no gene assigned.
- Geranyl diphosphate + Isopentenyl diphosphate => Farnesyl diphosphate + Diphosphate in the cytosol. Geranyltranstransferase (EC 2.5.1.10), no gene assigned.
- Dihydroneopterin monophosphate + H2O => Dihydroneopterin + Phosphate in the cytosol. Dihydroneopterin monophosphate dephosphorylase (EC 3.6.1, 3.6.1.-), no gene assigned.
- 6-hydroxymethyl dihydropterin + ATP C10H12N5O13P3 => 6-hydroxymethyl-dihydropterin pyrophosphate + AMP C10H12N5O7P + H+ in the cytosol. 6-hydroxymethyl-dihydropterin pyrophosphokinase (EC 2.7.6.3), no gene assigned.
- 4-Aminobenzoate + 6-hydroxymethyl-dihydropterin pyrophosphate => Dihydropteroate + Diphosphate in the cytosol. Dihydropteroate synthase (EC 2.5.1.15), no gene assigned.
- 3-Methyl-2-oxobutanoate + H2O + 5,10-Methylenetetrahydrofolate => 2-Dehydropantoate + 5,6,7,8-Tetrahydrofolate in the cytosol. 3-methyl-2-oxobutanoate hydroxymethyltransferase (EC 2.1.2.11), no gene assigned.
- 2-Dehydropantoate + H+ + NADPH => NADP+ + pant_R in the cytosol. 2-dehydropantoate 2-reductase (EC 1.1.1.169), no gene assigned.
- ATP C10H12N5O13P3 + NAD+ => ADP C10H12N5O10P2 + H+ + NADP+ in the cytosol. NAD kinase (EC 2.7.1.23), no gene assigned.
- ATP C10H12N5O13P3 + Deamino-NAD+ + Ammonium => AMP C10H12N5O7P + H+ + NAD+ + Diphosphate in the cytosol. NAD synthase (nh3) (EC 6.3.1.5, 6.3.5.1), no gene assigned.
- 5-Amino-6-(5'-phosphoribitylamino)uracil + H2O => 4-(1-D-Ribitylamino)-5-aminouracil + Phosphate in the cytosol. Pyrimidine phosphatase (EC 3.1.3.-, 3.1.3.104), no gene assigned.
- 2 5-Amino-4-oxopentanoate => 2 H2O + H+ + Porphobilinogen in the cytosol. Porphobilinogen synthase (EC 4.2.1.24), no gene assigned.
- H2O + 4 Porphobilinogen => Hydroxymethylbilane + 4 Ammonium in the cytosol. Hydroxymethylbilane synthase (EC 2.5.1.61, 4.3.1.8), no gene assigned.
- Hydroxymethylbilane => H2O + Uroporphyrinogen III in the cytosol. Uroporphyrinogen-III synthase (EC 4.2.1.75), no gene assigned.
- 2 S-Adenosyl-L-methionine + Uroporphyrinogen III => 2 S-Adenosyl-L-homocysteine + Dihydrosirohydrochlorin + H+ in the cytosol. Uroporphyrinogen methyltransferase (EC 2.1.1.107), no gene assigned.
- L-Alanine + H+ + Pimeloyl-CoA => 8-Amino-7-oxononanoate + CO2 + CoA in the cytosol. 8-amino-7-oxononanoate synthase (EC 2.3.1.47), no gene assigned.
- 8-Amino-7-oxononanoate + CO2 + CoA => L-Alanine + H+ + Pimeloyl-CoA in the cytosol. 8-amino-7-oxononanoate synthase (EC 2.3.1.47), no gene assigned.
- ATP C10H12N5O13P3 + Cobinamide + H+ => Adenosyl cobinamide + Inorganic triphosphate in the cytosol. Cobinamide adenyltransferase (EC 2.5.1.17), no gene assigned.
- Adenosyl cobinamide + Inorganic triphosphate => ATP C10H12N5O13P3 + Cobinamide + H+ in the cytosol. Cobinamide adenyltransferase (EC 2.5.1.17), no gene assigned.
- Oxidized glutathione + H+ + NADPH => 2 Reduced glutathione + NADP+ in the cytosol. Glutathione oxidoreductase (EC 1.8.1.7), no gene assigned.
- 2 Reduced glutathione + NADP+ => Oxidized glutathione + H+ + NADPH in the cytosol. Glutathione oxidoreductase (EC 1.8.1.7), no gene assigned.